One subsystem of Model Exported from COBRA Toolbox (emilpaulitz/PCM), a genome-scale metabolic model of an organism or community that the file does not name: 8 reactions and 1 gene.

reaction | equation | compartment | EC | gene rule | PMID
2-isopentenyl-diphosphate:AMP delta2-isopentenyltransferase | Adenosine 5-monophosphate + 2 H+, proton + Dimethylallyl_diphosphate + 0.44804 prot_standard -> Diphosphate, Pyrophosphate + N6-Prenyladenosine 5'-phosphate | chloroplast | 2.5.1.27 | - | -
isopentenyladenosine-5'-monophosphate,NADPH---hemoprotein reductase:oxygen oxidoreductase (trans-zeatin-riboside-monophosphate-forming) | O2, oxygen + H+, proton + [Reduced NADPH---hemoprotein reductase] + N6-Prenyladenosine 5'-phosphate + 0.44804 prot_standard -> H2O, water + [Oxidized NADPH---hemoprotein reductase] + trans-Zeatin riboside monophosphate | chloroplast | 1.14.13.- | - | -
isopentenyladenosine-5'-monophosphate,NADPH---hemoprotein reductase:oxygen oxidoreductase (trans-zeatin-riboside-monophosphate-forming) (reversible) | H2O, water + [Oxidized NADPH---hemoprotein reductase] + trans-Zeatin riboside monophosphate + 0.44804 prot_standard -> O2, oxygen + H+, proton + [Reduced NADPH---hemoprotein reductase] + N6-Prenyladenosine 5'-phosphate | chloroplast | 1.14.13.- | - | -
dimethylallyl-diphosphate:ATP dimethylallyltransferase | Adenosine 5-triphosphate + 4 H+, proton + Dimethylallyl_diphosphate + 2.48514 prot_G00361 -> Diphosphate, Pyrophosphate + N6-Prenyladenosine 5'-triphosphate | chloroplast | 2.5.1.112 | ATBla_1_1G33100 | -
dimethylallyl-diphosphate:ADP dimethylallyltransferase | Adenosine 5-diphosphate + 3 H+, proton + Dimethylallyl_diphosphate + 2.25511 prot_G00361 -> Diphosphate, Pyrophosphate + N6-Prenyladenosine 5'-diphosphate | chloroplast | 2.5.1.112 | ATBla_1_1G33100 | -
trans-Zeatin riboside monophosphate dephosphorylation (reversible) | Orthophosphate + 2 H+, proton + trans-Zeatin riboside + 0.44804 prot_standard -> H2O, water + trans-Zeatin riboside monophosphate | chloroplast | - | - | -
trans-Zeatin riboside monophosphate dephosphorylation | H2O, water + trans-Zeatin riboside monophosphate + 0.44804 prot_standard -> Orthophosphate + 2 H+, proton + trans-Zeatin riboside | chloroplast | - | - | -
trans-zeatin riboside transporter, precursor for zeatin/cytokininin production | trans-Zeatin riboside [chloroplast] -> trans-Zeatin riboside [cytosol] | several | - | - | -

Subsystem: cytokinin biosynthesis